KBase model GCF_000017685.1: Inorganic Ion Transport and Metabolism
Organism: Leptospira biflexa serovar Patoc strain 'Patoc 1 (Paris)'
9 reactions and 11 genes.
The model file names no subsystems; reactions are grouped by the subsystem or pathway that their identifiers have in BiGG, VMH, KEGG or MetaCyc, so a group may be only a fragment of its pathway.

1. nitrite transport in via proton symport, reversible (rxn05625_c0)
   H+ [extracellular space] + Nitrite [extracellular space] <-> H+ [cytosol] + Nitrite [cytosol]
   Genes: LEPBI_RS13625

2. Cadmium-translocating P-type ATPase (rxn05516_c0), EC 3.6.3.3, 3.6.3.46, 3.A.3.-.-
   H2O [cytosol] + ATP [cytosol] + Cd2+ [cytosol] -> ADP [cytosol] + Phosphate [cytosol] + H+ [cytosol] + Cd2+ [extracellular space]
   Genes: LEPBI_RS13460 and LEPBI_RS02125 and LEPBI_RS15375

3. iron (II) transport via ABC system (rxn05555_c0)
   H2O [cytosol] + ATP [cytosol] + Fe2+ [extracellular space] -> ADP [cytosol] + Phosphate [cytosol] + H+ [cytosol] + Fe2+ [cytosol]
   Genes: LEPBI_RS04305

4. phosphate-transporting ATPase (rxn05145_c0), EC 3.6.3.27, 3.A.1.7.-, 7.3.2.1
   H2O [cytosol] + ATP [cytosol] + Phosphate [extracellular space] <-> ADP [cytosol] + 2 Phosphate [cytosol] + H+ [cytosol]
   Genes: LEPBI_RS15470

5. zinc transport via ABC system (rxn05150_c0), EC 3.A.1.15.-, 7.2.2.s
   H2O [cytosol] + ATP [cytosol] + Zn2+ [extracellular space] -> ADP [cytosol] + Phosphate [cytosol] + Zn2+ [cytosol] + H+ [cytosol]
   Genes: LEPBI_RS06185

6. sulfate-transporting ATPase (rxn05153_c0), EC 3.6.3.25
   H2O [cytosol] + ATP [cytosol] + Sulfate [extracellular space] -> ADP [cytosol] + Phosphate [cytosol] + Sulfate [cytosol] + H+ [cytosol]
   Genes: LEPBI_RS05810 and LEPBI_RS05815 and LEPBI_RS05820 and LEPBI_RS05825

7. ATP phosphohydrolase (ferric-ion-transporting) (rxn05195_c0), EC 3.6.3.30, 7.2.2.e
   H2O [cytosol] + ATP [cytosol] + fe3 [extracellular space] -> ADP [cytosol] + Phosphate [cytosol] + H+ [cytosol] + fe3 [cytosol]

8. Mercury (Hg+2) ABC transporter (rxn10343_c0)
   H2O [cytosol] + ATP [cytosol] + Hg2+ [cytosol] -> ADP [cytosol] + Phosphate [cytosol] + H+ [cytosol] + Hg2+ [extracellular space]
   Genes: LEPBI_RS13460 and LEPBI_RS02125 and LEPBI_RS15375

9. thiosulfate transport via ABC system (rxn05176_c0), EC 3.6.3.25, 7.3.2.d
   H2O [cytosol] + ATP [cytosol] + H2S2O3 [extracellular space] -> ADP [cytosol] + Phosphate [cytosol] + H+ [cytosol] + H2S2O3 [cytosol]
   Genes: LEPBI_RS05825 or LEPBI_RS05810